AGORA2 Salmonella enterica subsp enterica serovar Enteritidis str 648905 5 18: Vitamin B6 metabolism
Organism: Salmonella enterica subsp enterica serovar Enteritidis str 648905 5 18
15 reactions and 21 genes.

1. Erythrose 4-phosphate dehydrogenase, EC 1.2.1.72
   D-Erythrose 4-phosphate + H2O + NAD+ <=> 4-Phospho-D-erythronate + 2 H+ + NADH  (cytosol)
   Genes: SEEE5518_RS31700 or (SEEE5518_RS35355 or WP_000218333.1)

2. Erythronate 4-phosphate (4per) dehydrogenase, EC 1.1.1.290
   4-Phospho-D-erythronate + NAD+ <=> H+ + NADH + 2-Oxo-3-hydroxy-4-phosphobutanoate  (cytosol)
   Genes: 984228.3.688_3.peg

3. O-Phospho-4-hydroxy-L-threonine:2-oxoglutarate aminotransferase, EC 2.6.1.52
   L-glutamate + 2-Oxo-3-hydroxy-4-phosphobutanoate <=> 2-Oxoglutarate + O-Phospho-4-hydroxy-L-threonine  (cytosol)
   Genes: 984228.3.1234.peg

4. 4-Hydroxy-L-threonine synthase, EC 4.2.3.1
   H2O + O-Phospho-4-hydroxy-L-threonine => 4-Hydroxy-L-threonine + phosphate  (cytosol)
   Genes: WP_000781109.1 or SEEE5518_RS42450

5. NAD-dependent threonine 4-phosphate dehydrogenase, EC 1.1.1.262
   NAD+ + O-Phospho-4-hydroxy-L-threonine <=> 2-Amino-3-oxo-4-phosphonooxybutyrate + H+ + NADH  (cytosol)
   Genes: 984228.3.445_6.peg

6. 4-hydroxythreonine-4-phosphate dehydrogenase, EC 1.1.1.262
   2-Amino-3-oxo-4-phosphonooxybutyrate + H+ => 3-Amino-2-oxopropyl phosphate + CO2  (cytosol)
   Genes: SEEE5518_RS25720 or SEEE5518_RS26095

7. pyridoxine 5-phosphate synthase, EC 2.6.99.2
   3-Amino-2-oxopropyl phosphate + 1-deoxy-D-xylulose 5-phosphate => 2 H2O + H+ + Pyridoxine 5-phosphate + phosphate  (cytosol)
   Genes: 984228.3.244.peg

8. Pyridoxine 5-Phosphate Oxidase, EC 1.4.3.5
   O2 + Pyridoxine 5-phosphate => Hydrogen peroxide + Pyridoxal 5-phosphate  (cytosol)
   Genes: 984228.3.1467.peg

9. Pyridoxal 5-Phosphate Phosphatase, EC 3.1.3.74
   H2O + Pyridoxal 5-phosphate => phosphate + Pyridoxal  (cytosol)
   Genes: 984228.3.1398_16.peg or 984228.3.3317_16.peg

10. Pyridoxal Kinase, EC 2.7.1.35
   ATP + Pyridoxal => ADP + H+ + Pyridoxal 5-phosphate  (cytosol)
   Genes: 984228.3.1465_11.peg or 984228.3.620_11.peg

11. pyridoxine 5-phosphate oxidase (anaerboic, EC 1.4.3.5
   NAD+ + Pyridoxine 5-phosphate => H+ + NADH + Pyridoxal 5-phosphate  (cytosol)

12. 4-(phosphonooxy)threonine:NAD oxidoreductase
   NAD+ + O-Phospho-4-hydroxy-L-threonine <=> 3-Amino-2-oxopropyl phosphate + CO2 + NADH  (cytosol)
   Genes: SEEE5518_RS25720 or SEEE5518_RS26095

13. Pyridoxamine Kinase, EC 2.7.1.35
   ATP + Pyridoxamine => ADP + H+ + Pyridoxamine 5-phosphate  (cytosol)
   Genes: (SEEE5518_RS30895 or SEEE5518_RS26950) or (WP_000241685.1 or SEEE5518_RS42445)

14. Pyridoxamine 5-Phosphate Oxidase, EC 1.4.3.5
   H2O + O2 + Pyridoxamine 5-phosphate => Hydrogen peroxide + Ammonium + Pyridoxal 5-phosphate  (cytosol)
   Genes: SEEE5518_RS30905

15. Pyridoxine Kinase, EC 2.7.1.35
   ATP + Pyridoxine => ADP + H+ + Pyridoxine 5-phosphate  (cytosol)
   Genes: (SEEE5518_RS30895 or SEEE5518_RS26950) or (WP_000241685.1 or SEEE5518_RS42445)